O-Antigen nucleotide sugar biosynthesis - Janthinobacterium sp. 1_2014MBL_MicDiv
KEGG pathway jaz00541
Organism: Janthinobacterium sp. 1_2014MBL_MicDiv (Prokaryotes > Bacteria > Betaproteobacteria > Janthinobacterium)
Derived from the reference map by orthology, which does not show that the pathway is active here.
Class: Metabolism > Glycan biosynthesis and metabolism

dTDP-L-Rha biosynthesis, Glc-1P => dTDP-L-Rha (module M00793, complete in this genome):
1) D-Glucose 1-phosphate => dTDP-glucose. dTTP + D-Glucose 1-phosphate <=> Diphosphate + dTDP-glucose (R02328, EC 2.7.7.24). Catalysed by glucose-1-phosphate thymidylyltransferase: YQ44_01010.
2) dTDP-glucose => dTDP-4-oxo-6-deoxy-D-glucose. dTDP-glucose <=> dTDP-4-oxo-6-deoxy-D-glucose + H2O (R06513, EC 4.2.1.46). Catalysed by dTDP-glucose 4,6-dehydratase: YQ44_01015.
3) dTDP-4-oxo-6-deoxy-D-glucose <=> dTDP-4-dehydro-beta-L-rhamnose (R06514, EC 5.1.3.13). Catalysed by dTDP-4-dehydrorhamnose 3,5-epimerase: YQ44_01005.
4) dTDP-4-dehydro-beta-L-rhamnose => dTDP-L-rhamnose. dTDP-L-rhamnose + NADP+ <=> dTDP-4-dehydro-beta-L-rhamnose + NADPH + H+ (R02777, EC 1.1.1.133). Catalysed by dTDP-4-dehydrorhamnose reductase: YQ44_01000.

UDP-GalNAcA biosynthesis, UDP-GlcNAc => UDP-GalNAcA (module M01036, complete in this genome):
1) UDP-N-acetyl-alpha-D-glucosamine => UDP-N-acetyl-2-amino-2-deoxy-D-glucuronate. UDP-N-acetyl-alpha-D-glucosamine + 2 NAD+ + H2O <=> UDP-N-acetyl-2-amino-2-deoxy-D-glucuronate + 2 NADH + 2 H+ (R00421, EC 1.1.1.136). Catalysed by UDP-N-acetyl-D-glucosamine/UDP-N-acetyl-D-galactosamine dehydrogenase: YQ44_12645, YQ44_19785.
2) UDP-N-acetyl-2-amino-2-deoxy-D-glucuronate <=> UDP-N-acetyl-D-galactosaminuronic acid (R08706, EC 5.1.3.45). Catalysed by UDP-N-acetylglucosamine/UDP-N-acetyl-alpha-D-glucosaminouronate 4-epimerase: YQ44_12640.
3) From the substrate of step 1: UDP-N-acetyl-alpha-D-glucosamine <=> UDP-N-acetyl-D-galactosamine (R00418, EC 5.1.3.7). Catalysed by UDP-N-acetylglucosamine/UDP-N-acetyl-alpha-D-glucosaminouronate 4-epimerase: YQ44_12640.
4) UDP-N-acetyl-D-galactosamine => UDP-N-acetyl-D-galactosaminuronic acid. UDP-N-acetyl-D-galactosamine + 2 NAD+ + H2O <=> UDP-N-acetyl-D-galactosaminuronic acid + 2 NADH + 2 H+ (R06894, EC 1.1.1.-). Catalysed by UDP-N-acetyl-D-glucosamine/UDP-N-acetyl-D-galactosamine dehydrogenase: YQ44_12645, YQ44_19785.

UDP-QuiNAc biosynthesis, UDP-GlcNAc => UDP-QuiNAc (module M01009, complete in this genome):
1) UDP-N-acetyl-alpha-D-glucosamine => UDP-2-acetamido-4-dehydro-2,6-dideoxyglucose. UDP-N-acetyl-alpha-D-glucosamine <=> UDP-2-acetamido-4-dehydro-2,6-dideoxyglucose + H2O (R10266, EC 4.2.1.135). Catalysed by UDP-N-acetylglucosamine 4,6-dehydratase: YQ44_03320.
2) UDP-2-acetamido-4-dehydro-2,6-dideoxyglucose => UDP-2-acetamido-2,6-dideoxy-alpha-D-glucose. UDP-2-acetamido-4-dehydro-2,6-dideoxyglucose + NADPH + H+ <=> UDP-2-acetamido-2,6-dideoxy-alpha-D-glucose + NADP+ (R12556, EC 1.1.1.426). Catalysed by UDP-N-acetyl-alpha-D-quinovosamine dehydrogenase: YQ44_03330. Alternatively: UDP-2-acetamido-4-dehydro-2,6-dideoxyglucose + NADH + H+ <=> UDP-2-acetamido-2,6-dideoxy-alpha-D-glucose + NAD+ (R12760, EC 1.1.1.426). Catalysed by UDP-N-acetyl-alpha-D-quinovosamine dehydrogenase: YQ44_03330.

UDP-ManNAcA biosynthesis, UDP-GlcNAc => UDP-ManNAcA (module M01014, complete in this genome):
1) UDP-N-acetyl-alpha-D-glucosamine <=> UDP-N-acetyl-D-mannosamine (R00420, EC 5.1.3.14). Catalysed by UDP-N-acetylglucosamine 2-epimerase (non-hydrolysing): YQ44_03385, YQ44_19765.
2) UDP-N-acetyl-D-mannosamine => UDP-N-acetyl-D-mannosaminouronate. UDP-N-acetyl-D-mannosamine + 2 NAD+ + H2O <=> UDP-N-acetyl-D-mannosaminouronate + 2 NADH + 2 H+ (R03317, EC 1.1.1.336). Catalysed by UDP-N-acetyl-D-mannosaminuronic acid dehydrogenase: YQ44_03390.

Further reactions:
- UDP-N-acetyl-alpha-D-glucosamine => UDP-2-acetamido-2,6-dideoxy-beta-L-arabino-hexos-4-ulose. UDP-N-acetyl-alpha-D-glucosamine <=> UDP-2-acetamido-2,6-dideoxy-beta-L-arabino-hexos-4-ulose + H2O (R09697, EC 4.2.1.115). Catalysed by UDP-N-acetylglucosamine 4,6-dehydratase: YQ44_03275.
- UDP-glucose => UDP-glucuronate. UDP-glucose + H2O + 2 NAD+ <=> UDP-glucuronate + 2 NADH + 2 H+ (R00286, EC 1.1.1.22). Catalysed by UDPglucose 6-dehydrogenase: YQ44_20235.
- UDP-2,4-bis(acetamido)-2,4,6-trideoxy-beta-L-altropyranose => 2,4-Bis(acetamido)-2,4,6-trideoxy-beta-L-altropyranose. UDP-2,4-bis(acetamido)-2,4,6-trideoxy-beta-L-altropyranose + H2O <=> 2,4-Bis(acetamido)-2,4,6-trideoxy-beta-L-altropyranose + UDP (R09834, EC 3.6.1.57). Catalysed by UDP-2,4-diacetamido-2,4,6-trideoxy-beta-L-altropyranose hydrolase: YQ44_03300.
- CDP-4-dehydro-6-deoxy-D-glucose => CDP-4-dehydro-3,6-dideoxy-D-glucose. CDP-4-dehydro-3,6-dideoxy-D-glucose + NAD+ + H2O <=> CDP-4-dehydro-6-deoxy-D-glucose + NADH + H+ (R03391, EC 1.17.1.1). Catalysed by CDP-4-dehydro-6-deoxyglucose reductase, E3: YQ44_20850.
- CDP-4-dehydro-6-deoxy-D-glucose => CDP-4-dehydro-3,6-dideoxy-D-glucose. CDP-4-dehydro-3,6-dideoxy-D-glucose + NADP+ + H2O <=> CDP-4-dehydro-6-deoxy-D-glucose + NADPH + H+ (R03392, EC 1.17.1.1). Catalysed by CDP-4-dehydro-6-deoxyglucose reductase, E3: YQ44_20850.
- D-Mannose 1-phosphate <=> GDP-mannose. GTP + D-Mannose 1-phosphate <=> Diphosphate + GDP-mannose (R00885, EC 2.7.7.13). Catalysed by mannose-1-phosphate guanylyltransferase / mannose-6-phosphate isomerase: YQ44_19755.
- D-Glucose 1-phosphate <=> UDP-glucose. UTP + D-Glucose 1-phosphate <=> Diphosphate + UDP-glucose (R00289, EC 2.7.7.9). Catalysed by UTP--glucose-1-phosphate uridylyltransferase: YQ44_14755.
- N-Acetyl-alpha-D-glucosamine 1-phosphate => UDP-N-acetyl-alpha-D-glucosamine. UTP + N-Acetyl-alpha-D-glucosamine 1-phosphate <=> Diphosphate + UDP-N-acetyl-alpha-D-glucosamine (R00416, EC 2.7.7.23). Catalysed by bifunctional UDP-N-acetylglucosamine pyrophosphorylase / glucosamine-1-phosphate N-acetyltransferase: glmU (YQ44_26615).

Other genes on the map:
- YQ44_00995: UDP-galactose-4-epimerase [K01784; EC 5.1.3.2]

Modules complete in this genome:
- CMP-KDO biosynthesis, ribulose-5P => CMP-KDO (M00063)
- dTDP-L-Rha biosynthesis, Glc-1P => dTDP-L-Rha (M00793)
- UDP-GalNAcA biosynthesis, UDP-GlcNAc => UDP-GalNAcA (M01036)
- UDP-QuiNAc biosynthesis, UDP-GlcNAc => UDP-QuiNAc (M01009)
- UDP-ManNAcA biosynthesis, UDP-GlcNAc => UDP-ManNAcA (M01014)
